Reactions with no subsystem in an organism or community that the file does not name (part 2 of 3)
Subsystem of Model Exported from COBRA Toolbox (emilpaulitz/PCM), a genome-scale metabolic model of an organism or community that the file does not name. It holds 669 reactions and 518 genes.

- NADPH + 3'-Phosphoadenylyl selenate + 0.448643 prot_standard -> NADP+ + Adenosine 3',5'-bisphosphate + 5 H+, proton + Selenite in the chloroplast. rxn11637, no gene assigned. Evidence and GPR from Uniprot or BRENDA
- Adenosine 5-triphosphate + H+, proton + Adenylyl selenate + 0.0326562 prot_O49196 -> Adenosine 5-diphosphate + 3'-Phosphoadenylyl selenate in the chloroplast. ATP:adenylylsulfate 3'-phosphotransferase (EC 2.7.1.25), encoded by At4g39940. Imported from aragem model, gpr from Uniprot
- Adenosine 5-triphosphate + H+, proton + Adenylyl selenate + 0.0347886 prot_Q84JF0 -> Adenosine 5-diphosphate + 3'-Phosphoadenylyl selenate in the chloroplast. ATP:adenylylsulfate 3'-phosphotransferase (EC 2.7.1.25), encoded by At5g67520. Imported from aragem model, gpr from Uniprot
- NADH + H+, proton + Quinone + 0.448643 prot_standard -> Hydroquinone + NAD+ in the chloroplast. NADH:quinone oxidoreductase (EC 1.6.5.2, 1.6.5.9), no gene assigned. Evidence and GPR from Uniprot or BRENDA
- O2, oxygen + 2 Hydroquinone + 2683.47 prot_Q56X52 -> 2 H2O, water + 2 Quinone in the chloroplast. Alternative NAD(P)H-ubiquinone oxidoreductase, encoded by At4g22260.
- H2O, water + L-histidinol + 2 NAD+ + 0.399389 prot_Q9C5U8 -> 2 NADH + 2 H+, proton + L-Histidine in the chloroplast. L-histidinol:NAD+ oxidoreductase (EC 1.1.1.23), encoded by At5g63890. Imported from aragem model, gpr from Uniprot
- NADPH + H+, proton + Quinone + 0.448643 prot_standard -> NADP+ + Hydroquinone in the chloroplast. NADPH:quinone oxidoreductase (EC 1.6.5.10, 1.6.5.2), no gene assigned. Evidence and GPR from Uniprot or BRENDA
- 2 H+, proton + 2 Reduced ferredoxin + Thioredoxin disulfide + 0.501648 prot_Q9SJ89 -> 2 Oxidized ferredoxin + Thioredoxin in the chloroplast. ferredoxin:thioredoxin disulfide oxidoreductase (EC 1.8.7.2), encoded by At2g04700.
- NADH + FAD; Flavin adenine dinucleotide + H+, proton + 0.448643 prot_standard -> FADH2 + NAD+ in the chloroplast. FADH2:NAD+ oxidoreductase (reversible) (EC 1.5.1.36, 1.5.1.37, 1.5.1.45), no gene assigned. Added for modeling purpose. Some way of activating FAD must be present
- 3 NADPH + 3 O2, oxygen + 2 H+, proton + Magnesium protoporphyrin monomethyl ester + 1.47633 prot_Q9M591 -> 5 H2O, water + 3 NADP+ + Divinylprotochlorophyllide in the chloroplast. magnesium-protoporphyrin-IX 13-monomethyl ester,NADPH:oxygen oxidoreductase (hydroxylating) (EC 1.14.13.81), encoded by At3g56940. Imported from aragem model, gpr from Uniprot
- H2O, water + 5,10-Methenyltetrahydrofolate + 0.0589511 prot_G00939 -> H+, proton + 10-Formyltetrahydrofolate in the chloroplast. 5,10-Methenyltetrahydrofolate 5-hydrolase (decyclizing) (EC 3.5.4.9), encoded by ATCol_0_4G15400.
- alpha-Ketoglutarate, 2-Oxoglutarate + 2 H+, proton + 2 Reduced ferredoxin + Ammonia + 0.300673 prot_G00424 -> H2O, water + Glutamate + 2 Oxidized ferredoxin in the chloroplast. L-glutamate:ferredoxin oxidoreductase (deaminating) (EC 1.4.7.1), encoded by ATCol_0_2G45610.
- H2O, water + Guanosine 3'-diphosphate 5'-triphosphate + 0.448643 prot_standard -> Orthophosphate + H+, proton + Guanosine 3',5'-bis(diphosphate) in the chloroplast. guanosine 3'-diphosphate 5'-triphosphate 5'-phosphohydrolase (EC 3.6.1.11, 3.6.1.40), no gene assigned. GPR unknown but connects pppGpp and ppGpp, and for both there is evidence in the chloroplast
- alpha-Ketoglutarate, 2-Oxoglutarate + 2 H+, proton + 2 Reduced ferredoxin + Ammonia + 0.298901 prot_G01482 -> H2O, water + Glutamate + 2 Oxidized ferredoxin in the chloroplast. L-glutamate:ferredoxin oxidoreductase (deaminating) (EC 1.4.7.1), encoded by ATCol_0_5G12860.
- H2O, water + 5,10-Methenyltetrahydrofolate + 5-phosphoribosylglycineamide + 0.223403 prot_P52422 -> 2 H+, proton + 5,6,7,8-Tetrahydrofolate + 5-phosphoribosyl-formylglycinamide in the chloroplast. rxn03005 (EC 2.1.2.2), encoded by At1g31220. Imported from aragem model, gpr from Uniprot
- alpha-Ketoglutarate, 2-Oxoglutarate + 2 H+, proton + 2 Reduced ferredoxin + Ammonia + 0.409501 prot_G01324 -> H2O, water + Glutamate + 2 Oxidized ferredoxin in the chloroplast. L-glutamate:ferredoxin oxidoreductase (deaminating) (EC 1.4.7.1), encoded by ATCol_0_5G51060.
- H2O, water + Cyanoglycoside + 0.448643 prot_standard -> Glucose + Cyanohydrin in the chloroplast. cyanoglycoside glucohydrolase (EC 3.2.1.21), no gene assigned. Imported from aragem model, gpr from Uniprot
- UDP-Glucose + Cyanohydrin + 0.448643 prot_standard -> Uridine diphosphate + H+, proton + Cyanoglycoside in the chloroplast. UDPglucose:(S)-4-hydroxymandelonitrile beta-D-glucosyltransferase (EC 2.4.1.178, 2.4.1.63, 2.4.1.85), no gene assigned. Imported from aragem model, gpr from Uniprot
- NADP+ + L-Methionine + H+, proton + 5'-Deoxyadenosine + 2-Methylthio-N6-dimethylallyladenine in tRNA + Adenosylhomocysteine + 13.1202 prot_G01070 -> NADPH + tRNA containing 6-isopentenyladenosine + Sulfur donor + 2 S-Adenosylmethionine in the chloroplast. tRNA (N6-dimethylallyladenosine):sulfur-donor,S-adenosyl-L-methionine C2-methylthiotransferase (reversible) (EC 2.8.4.3), encoded by ATCol_0_4G47340.
- NADPH + tRNA containing 6-isopentenyladenosine + Sulfur donor + 2 S-Adenosylmethionine + 13.3701 prot_G01070 -> NADP+ + L-Methionine + H+, proton + 5'-Deoxyadenosine + 2-Methylthio-N6-dimethylallyladenine in tRNA + Adenosylhomocysteine in the chloroplast. tRNA (N6-dimethylallyladenosine):sulfur-donor,S-adenosyl-L-methionine C2-methylthiotransferase (EC 2.8.4.3), encoded by ATCol_0_4G47340.
- NADP+ + L-Methionine + 5'-Deoxyadenosine + 2-Thio-N6-dimethylallyladenine in tRNA + 13.1202 prot_G01070 -> NADPH + tRNA containing 6-isopentenyladenosine + Sulfur donor + S-Adenosylmethionine in the chloroplast. (reversible) (EC 2.8.4.3), encoded by ATCol_0_4G47340.
- NADPH + tRNA containing 6-isopentenyladenosine + Sulfur donor + S-Adenosylmethionine + 13.3701 prot_G01070 -> NADP+ + L-Methionine + 5'-Deoxyadenosine + 2-Thio-N6-dimethylallyladenine in tRNA in the chloroplast. R10646 (EC 2.8.4.3), encoded by ATCol_0_4G47340.
- 2-Thio-N6-dimethylallyladenine in tRNA + S-Adenosylmethionine + 130.525 prot_G01070 -> H+, proton + 2-Methylthio-N6-dimethylallyladenine in tRNA + Adenosylhomocysteine in the chloroplast. R10647 (EC 2.8.4.3), encoded by ATCol_0_4G47340.
- H+, proton + 2-Methylthio-N6-dimethylallyladenine in tRNA + Adenosylhomocysteine + 140.633 prot_G01070 -> 2-Thio-N6-dimethylallyladenine in tRNA + S-Adenosylmethionine in the chloroplast. (reversible) (EC 2.8.4.3), encoded by ATCol_0_4G47340.
- Tetrahydropteroyltri-L-glutamate + S-Adenosylmethionine + 0.448643 prot_standard -> H+, proton + 5-Methyltetrahydropteroyltri-L-glutamate + Adenosylhomocysteine in the chloroplast. adomet-dependent methyltransferase (EC 2.1.1.-), no gene assigned. see doi.org/10.1074/jbc.M313250200
- Adenosine 5-triphosphate + 2 H+, proton + Bicarbonate + 3.20594 prot_G00238 -> Adenosine 5-diphosphate + Carboxyphosphate in the chloroplast. ATP:HCO3- phosphotransferase (EC 6.3.5.5), encoded by ATCol_0_1G36130.
- Carboxyphosphate + Ammonia + 5.90899 prot_G00238 -> Orthophosphate + 3 H+, proton + Carbamate in the chloroplast. R10949_EXP_1 (EC 6.3.5.5), encoded by ATCol_0_1G36130.
- Adenosine 5-triphosphate + 2 H+, proton + Bicarbonate + 1.25706 prot_G00826 -> Adenosine 5-diphosphate + Carboxyphosphate in the chloroplast. ATP:HCO3- phosphotransferase (EC 6.3.5.5), encoded by ATCol_0_3G35660.
- Carboxyphosphate + Ammonia + 2.31694 prot_G00826 -> Orthophosphate + 3 H+, proton + Carbamate in the chloroplast. R10949_EXP_2 (EC 6.3.5.5), encoded by ATCol_0_3G35660.
- O2, oxygen + 2 H+, proton + 2 Reduced ferredoxin + Pheophorbide a + 1.58349 prot_Q9FYC2 -> H2O, water + 2 Oxidized ferredoxin + Epoxypheophorbide a in the chloroplast. R11227 (EC 1.14.15.17), encoded by At3g44880. Imported from aragem model, gpr from Uniprot
- H2O, water + O2, oxygen + D-Alanine + 0.448643 prot_standard -> Pyruvate + Hydrogen peroxide + Ammonia in the chloroplast. D-alanine:oxygen oxidoreductase (deaminating) (EC 1.4.3.19, 1.4.3.3), no gene assigned. Evidence and GPR from Uniprot or BRENDA
- H+, proton + 5-Methyltetrahydropteroyltri-L-glutamate + Adenosylhomocysteine + 0.448643 prot_standard -> Tetrahydropteroyltri-L-glutamate + S-Adenosylmethionine in the chloroplast. adomet-dependent methyltransferase (reversible) (EC 2.1.1.-), no gene assigned. see doi.org/10.1074/jbc.M313250200
- [Protein]-L-cysteine + [Enzyme]-S-sulfanylcysteine + 0.779852 prot_G00074 -> [Enzyme]-cysteine + [Protein]-S-sulfanyl-L-cysteine in the chloroplast. [enzyme]-S-sulfanylcysteine:sulfur-acceptor sulfurtransferase (EC 2.8.1.7), encoded by ATCol_0_1G17090.
- [Enzyme]-cysteine + [Protein]-S-sulfanyl-L-cysteine + 0.779852 prot_G00074 -> [Protein]-L-cysteine + [Enzyme]-S-sulfanylcysteine in the chloroplast. [enzyme]-S-sulfanylcysteine:sulfur-acceptor sulfurtransferase (reversible) (EC 2.8.1.7), encoded by ATCol_0_1G17090.
- Mercaptopyruvate + [Protein]-L-cysteine + 0.448643 prot_standard -> Pyruvate + H+, proton + [Protein]-S-sulfanyl-L-cysteine in the chloroplast. R12689 (EC 2.8.1.2), no gene assigned. Evidence and GPR from Uniprot or BRENDA
- NADPH + 5,10-Methenyltetrahydrofolate + 0.0580842 prot_G00939 -> NADP+ + 5,10-Methylenetetrahydrofolate in the chloroplast. 5,10-methylenetetrahydrofolate:NADP+ oxidoreductase (reversible) (EC 1.5.1.5), encoded by ATCol_0_4G15400.
- NADP+ + 5,10-Methylenetetrahydrofolate + 0.0580842 prot_G00939 -> NADPH + 5,10-Methenyltetrahydrofolate in the chloroplast. 5,10-methylenetetrahydrofolate:NADP+ oxidoreductase (EC 1.5.1.5), encoded by ATCol_0_4G15400.
- 2-Acetolactate + 0.448643 prot_standard -> 3-Hydroxy-3-methyl-2-oxobutanoic acid in the chloroplast. 2-acetolactate methylmutase (EC 5.4.99.3), no gene assigned. Evidence and GPR from Uniprot or BRENDA
- prot_pool -> prot_G00075 in the chloroplast. usage_prot_G00075, encoded by ATCol_0_1G38370.
- prot_pool -> prot_G00088 in the chloroplast. usage_prot_G00088, encoded by ATCol_0_1G27950.
- prot_pool -> prot_G00091 in the chloroplast. usage_prot_G00091, encoded by ATCol_0_1G29980.
- prot_pool -> prot_G00095 in the chloroplast. usage_prot_G00095, encoded by ATCol_0_1G65390.
- prot_pool -> prot_G00099 in the chloroplast. usage_prot_G00099, encoded by ATCol_0_1G50140.
- prot_pool -> prot_G00102 in the chloroplast. usage_prot_G00102, encoded by ATCol_0_1G54270.
- prot_pool -> prot_G00109 in the chloroplast. usage_prot_G00109, encoded by ATCol_0_1G21420.
- prot_pool -> prot_G00110 in the chloroplast. usage_prot_G00110, encoded by ATCol_0_1G19310.
- prot_pool -> prot_G00112 in the chloroplast. usage_prot_G00112, encoded by ATCol_0_1G32450.
- prot_pool -> prot_G00116 in the chloroplast. usage_prot_G00116, encoded by ATCol_0_1G36560.
- prot_pool -> prot_G00117 in the chloroplast. usage_prot_G00117, encoded by ATCol_0_1G25400.
- prot_pool -> prot_G00119 in the chloroplast. usage_prot_G00119, encoded by ATCol_0_1G43860.
- prot_pool -> prot_G00120 in the chloroplast. usage_prot_G00120, encoded by ATCol_0_1G58520.
- prot_pool -> prot_G00121 in the chloroplast. usage_prot_G00121, encoded by ATCol_0_1G65180.
- prot_pool -> prot_G00123 in the chloroplast. usage_prot_G00123, encoded by ATCol_0_1G15370.
- prot_pool -> prot_G00125 in the chloroplast. usage_prot_G00125, encoded by ATCol_0_1G39970.
- prot_pool -> prot_G00126 in the chloroplast. usage_prot_G00126, encoded by ATCol_0_1G56950.
- prot_pool -> prot_G00130 in the chloroplast. usage_prot_G00130, encoded by ATCol_0_1G32000.
- prot_pool -> prot_G00132 in the chloroplast. usage_prot_G00132, encoded by ATCol_0_1G37440.
- prot_pool -> prot_G00135 in the chloroplast. usage_prot_G00135, encoded by ATCol_0_1G63520.
- prot_pool -> prot_G00136 in the chloroplast. usage_prot_G00136, encoded by ATCol_0_1G55590.
- prot_pool -> prot_G00138 in the chloroplast. usage_prot_G00138, encoded by ATCol_0_1G71000.
- prot_pool -> prot_G00143 in the chloroplast. usage_prot_G00143, encoded by ATCol_0_1G18420.
- prot_pool -> prot_G00147 in the chloroplast. usage_prot_G00147, encoded by ATCol_0_1G27760.
- prot_pool -> prot_G00151 in the chloroplast. usage_prot_G00151, encoded by ATCol_0_1G48720.
- prot_pool -> prot_G00156 in the chloroplast. usage_prot_G00156, encoded by ATCol_0_1G41970.
- prot_pool -> prot_G00161 in the chloroplast. usage_prot_G00161, encoded by ATCol_0_1G16850.
- prot_pool -> prot_G00163 in the chloroplast. usage_prot_G00163, encoded by ATCol_0_1G69980.
- prot_pool -> prot_G00174 in the chloroplast. usage_prot_G00174, encoded by ATCol_0_1G60920.
- prot_pool -> prot_G00186 in the chloroplast. usage_prot_G00186, encoded by ATCol_0_1G68060.
- prot_pool -> prot_G00193 in the chloroplast. usage_prot_G00193, encoded by ATCol_0_1G58900.
- prot_pool -> prot_G00197 in the chloroplast. usage_prot_G00197, encoded by ATCol_0_1G17120.
- prot_pool -> prot_G00205 in the chloroplast. usage_prot_G00205, encoded by ATCol_0_1G24350.
- prot_pool -> prot_G00207 in the chloroplast. usage_prot_G00207, encoded by ATCol_0_1G26840.
- prot_pool -> prot_G00216 in the chloroplast. usage_prot_G00216, encoded by ATCol_0_1G69530.
- prot_pool -> prot_G00219 in the chloroplast. usage_prot_G00219, encoded by ATCol_0_1G62920.
- prot_pool -> prot_G00224 in the chloroplast. usage_prot_G00224, encoded by ATCol_0_1G24080.
- prot_pool -> prot_G00225 in the chloroplast. usage_prot_G00225, encoded by ATCol_0_1G51040.
- prot_pool -> prot_G00227 in the chloroplast. usage_prot_G00227, encoded by ATCol_0_1G41370.
- prot_pool -> prot_G00234 in the chloroplast. usage_prot_G00234, encoded by ATCol_0_1G37350.
- prot_pool -> prot_G00238 in the chloroplast. usage_prot_G00238, encoded by ATCol_0_1G36130.
- prot_pool -> prot_G00241 in the chloroplast. usage_prot_G00241, encoded by ATCol_0_1G22560.
- prot_pool -> prot_G00242 in the chloroplast. usage_prot_G00242, encoded by ATCol_0_1G12010.
- prot_pool -> prot_G00245 in the chloroplast. usage_prot_G00245, encoded by ATCol_0_1G37900.
- prot_pool -> prot_G00253 in the chloroplast. usage_prot_G00253, encoded by ATCol_0_1G16970.
- prot_pool -> prot_G00269 in the chloroplast. usage_prot_G00269, encoded by ATCol_0_1G41950.
- prot_pool -> prot_G00278 in the chloroplast. usage_prot_G00278, encoded by ATCol_0_1G41690.
- prot_pool -> prot_G00279 in the chloroplast. usage_prot_G00279, encoded by ATCol_0_1G17150.
- prot_pool -> prot_G00280 in the chloroplast. usage_prot_G00280, encoded by ATCol_0_1G53860.
- prot_pool -> prot_G00281 in the chloroplast. usage_prot_G00281, encoded by ATCol_0_1G46640.
- prot_pool -> prot_G00283 in the chloroplast. usage_prot_G00283, encoded by ATCol_0_1G70960.
- prot_pool -> prot_G00286 in the chloroplast. usage_prot_G00286, encoded by ATCol_0_1G48520.
- prot_pool -> prot_G00287 in the chloroplast. usage_prot_G00287, encoded by ATCol_0_1G26630.
- prot_pool -> prot_G00289 in the chloroplast. usage_prot_G00289, encoded by ATCol_0_1G25950.
- prot_pool -> prot_G00303 in the chloroplast. usage_prot_G00303, encoded by ATCol_0_1G64950.
- prot_pool -> prot_G00311 in the chloroplast. usage_prot_G00311, encoded by ATCol_0_1G35720.
- prot_pool -> prot_G00313 in the chloroplast. usage_prot_G00313, encoded by ATCol_0_1G49650.
- prot_pool -> prot_G00316 in the chloroplast. usage_prot_G00316, encoded by ATCol_0_1G61000.
- prot_pool -> prot_G00317 in the chloroplast. usage_prot_G00317, encoded by ATCol_0_1G61890.
- prot_pool -> prot_G00320 in the chloroplast. usage_prot_G00320, encoded by ATCol_0_1G38420.
- prot_pool -> prot_G00321 in the chloroplast. usage_prot_G00321, encoded by ATCol_0_1G30190.
- prot_pool -> prot_G00336 in the chloroplast. usage_prot_G00336, encoded by ATCol_0_1G68600.
- prot_pool -> prot_G00338 in the chloroplast. usage_prot_G00338, encoded by ATCol_0_1G43850.
- prot_pool -> prot_G00347 in the chloroplast. usage_prot_G00347, encoded by ATCol_0_1G40840.
- prot_pool -> prot_G00353 in the chloroplast. usage_prot_G00353, encoded by ATCol_0_1G63760.
- prot_pool -> prot_G00358 in the chloroplast. usage_prot_G00358, encoded by ATCol_0_1G10090.
- prot_pool -> prot_G00359 in the chloroplast. usage_prot_G00359, encoded by ATCol_0_1G12320.
- prot_pool -> prot_G00365 in the chloroplast. usage_prot_G00365, encoded by ATCol_0_1G70790.
- prot_pool -> prot_G00369 in the chloroplast. usage_prot_G00369, encoded by ATCol_0_1G17950.
- prot_pool -> prot_G00371 in the chloroplast. usage_prot_G00371, encoded by ATCol_0_1G53870.
- prot_pool -> prot_G00372 in the chloroplast. usage_prot_G00372, encoded by ATCol_0_1G29440.
- prot_pool -> prot_G00374 in the chloroplast. usage_prot_G00374, encoded by ATCol_0_1G38050.
- prot_pool -> prot_G00386 in the chloroplast. usage_prot_G00386, encoded by ATCol_0_1G64940.
- prot_pool -> prot_G00388 in the chloroplast. usage_prot_G00388, encoded by ATCol_0_1G16410.
- prot_pool -> prot_G00391 in the chloroplast. usage_prot_G00391, encoded by ATCol_0_1G55560.
- prot_pool -> prot_G00396 in the chloroplast. usage_prot_G00396, encoded by ATCol_0_1G18360.
- prot_pool -> prot_G00400 in the chloroplast. usage_prot_G00400, encoded by ATCol_0_1G32660.
- prot_pool -> prot_G00402 in the chloroplast. usage_prot_G00402, encoded by ATCol_0_2G22170.
- prot_pool -> prot_G00409 in the chloroplast. usage_prot_G00409, encoded by ATCol_0_2G40010.
- prot_pool -> prot_G00416 in the chloroplast. usage_prot_G00416, encoded by ATCol_0_2G51010.
- prot_pool -> prot_G00421 in the chloroplast. usage_prot_G00421, encoded by ATCol_0_2G32040.
- prot_pool -> prot_G00423 in the chloroplast. usage_prot_G00423, encoded by ATCol_0_2G48030.
- prot_pool -> prot_G00424 in the chloroplast. usage_prot_G00424, encoded by ATCol_0_2G45610.
- prot_pool -> prot_G00433 in the chloroplast. usage_prot_G00433, encoded by ATCol_0_2G33890.
- prot_pool -> prot_G00438 in the chloroplast. usage_prot_G00438, encoded by ATCol_0_2G43870.
- prot_pool -> prot_G00451 in the chloroplast. usage_prot_G00451, encoded by ATCol_0_2G46020.
- prot_pool -> prot_G00452 in the chloroplast. usage_prot_G00452, encoded by ATCol_0_2G19300.
- prot_pool -> prot_G00453 in the chloroplast. usage_prot_G00453, encoded by ATCol_0_2G43680.
- prot_pool -> prot_G00455 in the chloroplast. usage_prot_G00455, encoded by ATCol_0_2G24630.
- prot_pool -> prot_G00462 in the chloroplast. usage_prot_G00462, encoded by ATCol_0_2G35040.
- prot_pool -> prot_G00463 in the chloroplast. usage_prot_G00463, encoded by ATCol_0_2G26510.
- prot_pool -> prot_G00464 in the chloroplast. usage_prot_G00464, encoded by ATCol_0_2G35390.
- prot_pool -> prot_G00476 in the chloroplast. usage_prot_G00476, encoded by ATCol_0_2G49470.
- prot_pool -> prot_G00477 in the chloroplast. usage_prot_G00477, encoded by ATCol_0_2G36030.
- prot_pool -> prot_G00478 in the chloroplast. usage_prot_G00478, encoded by ATCol_0_2G49600.
- prot_pool -> prot_G00490 in the chloroplast. usage_prot_G00490, encoded by ATCol_0_2G25780.
- prot_pool -> prot_G00492 in the chloroplast. usage_prot_G00492, encoded by ATCol_0_2G19020.
- prot_pool -> prot_G00497 in the chloroplast. usage_prot_G00497, encoded by ATCol_0_2G27000.
- prot_pool -> prot_G00501 in the chloroplast. usage_prot_G00501, encoded by ATCol_0_2G42190.
- prot_pool -> prot_G00502 in the chloroplast. usage_prot_G00502, encoded by ATCol_0_2G28450.
- prot_pool -> prot_G00509 in the chloroplast. usage_prot_G00509, encoded by ATCol_0_2G43510.
- prot_pool -> prot_G00514 in the chloroplast. usage_prot_G00514, encoded by ATCol_0_2G44900.
- prot_pool -> prot_G00522 in the chloroplast. usage_prot_G00522, encoded by ATCol_0_2G48370.
- prot_pool -> prot_G00525 in the chloroplast. usage_prot_G00525, encoded by ATCol_0_2G48070.
- prot_pool -> prot_G00534 in the chloroplast. usage_prot_G00534, encoded by ATCol_0_2G49720.
- prot_pool -> prot_G00535 in the chloroplast. usage_prot_G00535, encoded by ATCol_0_2G28080.
- Adenosine 5-triphosphate + Sedoheptulose 7-phosphate + 0.0380509 prot_G00535 -> Adenosine 5-diphosphate + H+, proton + Sedoheptulose 1,7-bisphosphate in the chloroplast. ATP:Sedoheptulose 7-phosphate 1-phosphotransferase (EC 2.7.1.11), encoded by ATCol_0_2G28080.
- prot_pool -> prot_G00541 in the chloroplast. usage_prot_G00541, encoded by ATCol_0_2G48830.
- prot_pool -> prot_G00543 in the chloroplast. usage_prot_G00543, encoded by ATCol_0_2G23690.
- prot_pool -> prot_G00546 in the chloroplast. usage_prot_G00546, encoded by ATCol_0_2G47470.
- prot_pool -> prot_G00550 in the chloroplast. usage_prot_G00550, encoded by ATCol_0_2G39250.
- prot_pool -> prot_G00557 in the chloroplast. usage_prot_G00557, encoded by ATCol_0_2G22740.
- prot_pool -> prot_G00558 in the chloroplast. usage_prot_G00558, encoded by ATCol_0_2G27900.
- prot_pool -> prot_G00567 in the chloroplast. usage_prot_G00567, encoded by ATCol_0_2G15630.
- prot_pool -> prot_G00574 in the chloroplast. usage_prot_G00574, encoded by ATCol_0_2G27150.
- prot_pool -> prot_G00584 in the chloroplast. usage_prot_G00584, encoded by ATCol_0_2G26050.
- prot_pool -> prot_G00592 in the chloroplast. usage_prot_G00592, encoded by ATCol_0_2G32910.
- prot_pool -> prot_G00594 in the chloroplast. usage_prot_G00594, encoded by ATCol_0_2G46420.
- prot_pool -> prot_G00596 in the chloroplast. usage_prot_G00596, encoded by ATCol_0_2G27390.
- prot_pool -> prot_G00600 in the chloroplast. usage_prot_G00600, encoded by ATCol_0_2G39670.
- prot_pool -> prot_G00601 in the chloroplast. usage_prot_G00601, encoded by ATCol_0_2G42520.
- prot_pool -> prot_G00602 in the chloroplast. usage_prot_G00602, encoded by ATCol_0_2G23370.
- prot_pool -> prot_G00609 in the chloroplast. usage_prot_G00609, encoded by ATCol_0_2G49610.
- prot_pool -> prot_G00613 in the chloroplast. usage_prot_G00613, encoded by ATCol_0_2G27880.
- prot_pool -> prot_G00615 in the chloroplast. usage_prot_G00615, encoded by ATCol_0_2G33240.
- prot_pool -> prot_G00629 in the chloroplast. usage_prot_G00629, encoded by ATCol_0_3G43140.
- prot_pool -> prot_G00632 in the chloroplast. usage_prot_G00632, encoded by ATCol_0_3G52420.
- prot_pool -> prot_G00640 in the chloroplast. usage_prot_G00640, encoded by ATCol_0_3G40090.
- prot_pool -> prot_G00648 in the chloroplast. usage_prot_G00648, encoded by ATCol_0_3G42020.
- prot_pool -> prot_G00655 in the chloroplast. usage_prot_G00655, encoded by ATCol_0_3G51010.
- prot_pool -> prot_G00660 in the chloroplast. usage_prot_G00660, encoded by ATCol_0_3G10200.
- prot_pool -> prot_G00663 in the chloroplast. usage_prot_G00663, encoded by ATCol_0_3G11600.
- prot_pool -> prot_G00670 in the chloroplast. usage_prot_G00670, encoded by ATCol_0_3G48060.
- prot_pool -> prot_G00671 in the chloroplast. usage_prot_G00671, encoded by ATCol_0_3G29520.
- prot_pool -> prot_G00672 in the chloroplast. usage_prot_G00672, encoded by ATCol_0_3G48620.
- prot_pool -> prot_G00674 in the chloroplast. usage_prot_G00674, encoded by ATCol_0_3G24690.
- prot_pool -> prot_G00683 in the chloroplast. usage_prot_G00683, encoded by ATCol_0_3G10540.
- prot_pool -> prot_G00697 in the chloroplast. usage_prot_G00697, encoded by ATCol_0_3G50690.
- prot_pool -> prot_G00704 in the chloroplast. usage_prot_G00704, encoded by ATCol_0_3G34820.
- prot_pool -> prot_G00709 in the chloroplast. usage_prot_G00709, encoded by ATCol_0_3G11030.
- prot_pool -> prot_G00711 in the chloroplast. usage_prot_G00711, encoded by ATCol_0_3G23060.
- prot_pool -> prot_G00715 in the chloroplast. usage_prot_G00715, encoded by ATCol_0_3G33850.
- prot_pool -> prot_G00718 in the chloroplast. usage_prot_G00718, encoded by ATCol_0_3G22910.
- prot_pool -> prot_G00721 in the chloroplast. usage_prot_G00721, encoded by ATCol_0_3G11760.
- prot_pool -> prot_G00722 in the chloroplast. usage_prot_G00722, encoded by ATCol_0_3G18410.
- prot_pool -> prot_G00730 in the chloroplast. usage_prot_G00730, encoded by ATCol_0_3G11580.
- prot_pool -> prot_G00735 in the chloroplast. usage_prot_G00735, encoded by ATCol_0_3G13660.
- prot_pool -> prot_G00737 in the chloroplast. usage_prot_G00737, encoded by ATCol_0_3G33770.
- prot_pool -> prot_G00740 in the chloroplast. usage_prot_G00740, encoded by ATCol_0_3G45990.
- prot_pool -> prot_G00748 in the chloroplast. usage_prot_G00748, encoded by ATCol_0_3G51330.
- prot_pool -> prot_G00751 in the chloroplast. usage_prot_G00751, encoded by ATCol_0_3G37920.
- prot_pool -> prot_G00752 in the chloroplast. usage_prot_G00752, encoded by ATCol_0_3G19540.
- prot_pool -> prot_G00754 in the chloroplast. usage_prot_G00754, encoded by ATCol_0_3G31240.
- prot_pool -> prot_G00759 in the chloroplast. usage_prot_G00759, encoded by ATCol_0_3G15250.
- prot_pool -> prot_G00762 in the chloroplast. usage_prot_G00762, encoded by ATCol_0_3G36980.
- prot_pool -> prot_G00763 in the chloroplast. usage_prot_G00763, encoded by ATCol_0_3G47630.
- prot_pool -> prot_G00765 in the chloroplast. usage_prot_G00765, encoded by ATCol_0_3G24410.
- prot_pool -> prot_G00767 in the chloroplast. usage_prot_G00767, encoded by ATCol_0_3G27950.
- prot_pool -> prot_G00770 in the chloroplast. usage_prot_G00770, encoded by ATCol_0_3G48600.
- prot_pool -> prot_G00774 in the chloroplast. usage_prot_G00774, encoded by ATCol_0_3G49710.
- prot_pool -> prot_G00782 in the chloroplast. usage_prot_G00782, encoded by ATCol_0_3G29460.
- prot_pool -> prot_G00789 in the chloroplast. usage_prot_G00789, encoded by ATCol_0_3G21090.
- prot_pool -> prot_G00793 in the chloroplast. usage_prot_G00793, encoded by ATCol_0_3G16530.
- prot_pool -> prot_G00796 in the chloroplast. usage_prot_G00796, encoded by ATCol_0_3G13740.
- prot_pool -> prot_G00797 in the chloroplast. usage_prot_G00797, encoded by ATCol_0_3G37200.
- prot_pool -> prot_G00800 in the chloroplast. usage_prot_G00800, encoded by ATCol_0_3G23080.
- prot_pool -> prot_G00807 in the chloroplast. usage_prot_G00807, encoded by ATCol_0_3G51270.
- prot_pool -> prot_G00809 in the chloroplast. usage_prot_G00809, encoded by ATCol_0_3G24800.
- prot_pool -> prot_G00812 in the chloroplast. usage_prot_G00812, encoded by ATCol_0_3G32220.
- prot_pool -> prot_G00816 in the chloroplast. usage_prot_G00816, encoded by ATCol_0_3G54120.
- prot_pool -> prot_G00820 in the chloroplast. usage_prot_G00820, encoded by ATCol_0_3G49910.
- prot_pool -> prot_G00826 in the chloroplast. usage_prot_G00826, encoded by ATCol_0_3G35660.
- prot_pool -> prot_G00836 in the chloroplast. usage_prot_G00836, encoded by ATCol_0_3G23460.
- prot_pool -> prot_G00838 in the chloroplast. usage_prot_G00838, encoded by ATCol_0_3G10480.
- prot_pool -> prot_G00841 in the chloroplast. usage_prot_G00841, encoded by ATCol_0_3G22970.
- prot_pool -> prot_G00847 in the chloroplast. usage_prot_G00847, encoded by ATCol_0_3G42980.
- prot_pool -> prot_G00851 in the chloroplast. usage_prot_G00851, encoded by ATCol_0_3G43990.
- prot_pool -> prot_G00866 in the chloroplast. usage_prot_G00866, encoded by ATCol_0_3G33750.
- prot_pool -> prot_G00871 in the chloroplast. usage_prot_G00871, encoded by ATCol_0_3G34630.
- prot_pool -> prot_G00872 in the chloroplast. usage_prot_G00872, encoded by ATCol_0_3G32200.
- prot_pool -> prot_G00876 in the chloroplast. usage_prot_G00876, encoded by ATCol_0_3G52200.
- prot_pool -> prot_G00877 in the chloroplast. usage_prot_G00877, encoded by ATCol_0_3G47190.
- prot_pool -> prot_G00878 in the chloroplast. usage_prot_G00878, encoded by ATCol_0_3G11590.
- prot_pool -> prot_G00879 in the chloroplast. usage_prot_G00879, encoded by ATCol_0_3G10130.
- prot_pool -> prot_G00886 in the chloroplast. usage_prot_G00886, encoded by ATCol_0_3G28770.
- prot_pool -> prot_G00891 in the chloroplast. usage_prot_G00891, encoded by ATCol_0_3G45050.
- prot_pool -> prot_G00892 in the chloroplast. usage_prot_G00892, encoded by ATCol_0_3G30800.
- prot_pool -> prot_G00894 in the chloroplast. usage_prot_G00894, encoded by ATCol_0_3G33760.
- prot_pool -> prot_G00917 in the chloroplast. usage_prot_G00917, encoded by ATCol_0_3G53330.
- prot_pool -> prot_G00918 in the chloroplast. usage_prot_G00918, encoded by ATCol_0_3G31320.
- prot_pool -> prot_G00927 in the chloroplast. usage_prot_G00927, encoded by ATCol_0_4G48820.
- prot_pool -> prot_G00930 in the chloroplast. usage_prot_G00930, encoded by ATCol_0_4G33460.
- prot_pool -> prot_G00936 in the chloroplast. usage_prot_G00936, encoded by ATCol_0_4G18080.
- prot_pool -> prot_G00939 in the chloroplast. usage_prot_G00939, encoded by ATCol_0_4G15400.
- prot_pool -> prot_G00941 in the chloroplast. usage_prot_G00941, encoded by ATCol_0_4G25590.
- prot_pool -> prot_G00946 in the chloroplast. usage_prot_G00946, encoded by ATCol_0_4G43050.
- prot_pool -> prot_G00947 in the chloroplast. usage_prot_G00947, encoded by ATCol_0_4G35980.
- prot_pool -> prot_G00954 in the chloroplast. usage_prot_G00954, encoded by ATCol_0_4G23130.
- prot_pool -> prot_G00955 in the chloroplast. usage_prot_G00955, encoded by ATCol_0_4G38380.
- prot_pool -> prot_G00959 in the chloroplast. usage_prot_G00959, encoded by ATCol_0_4G30020.
- prot_pool -> prot_G00960 in the chloroplast. usage_prot_G00960, encoded by ATCol_0_4G30070.
- prot_pool -> prot_G00978 in the chloroplast. usage_prot_G00978, encoded by ATCol_0_4G37060.
- prot_pool -> prot_G00988 in the chloroplast. usage_prot_G00988, encoded by ATCol_0_4G42120.
- prot_pool -> prot_G00998 in the chloroplast. usage_prot_G00998, encoded by ATCol_0_4G20570.